394935.39 (emmamglass/ProbioticsAndWomensHealth): Drug metabolism - other enzymes
Organism: Chromobacterium haemolyticum
15 reactions and 15 genes.
The model file names no subsystems; reactions are grouped by the subsystem or pathway that their identifiers have in BiGG, VMH, KEGG or MetaCyc, so a group may be only a fragment of its pathway.
The model names genes by KEGG entries, such as crz:D1345_03075. These are probably homologs, not this organism's own genes.

1. 6-Methylthiopurine 5'-Monophosphate Ribonucleotide:Diphosphate Phospho-D-Ribosyltransferase (rxn11766_c), EC 2.4.2.8
   6-Methylmercaptopurine + PRPP ⇌ 6-Methylthioinosine-5'-monophosphate + PPi + H+  (cytosol)
   Genes: crz:D1345_03075 or paeu:BN889_05176

2. S-Adenosyl-L-Methionine:6-Thioinosine 5'-Monophosphate S-Methyltransferase (rxn11767_c), EC 2.1.1.67
   S-Adenosyl-L-methionine + 6-Thioinosine 5'-monophosphate ⇌ S-Adenosyl-homocysteine + H+ + 6-Methylthioinosine-5'-monophosphate  (cytosol)
   Genes: ljr:NCTC11533_02734

3. S-Adenosyl-L-Methionine:6-Thioguanosine Monophosphate S-Methyltransferase (rxn11774_c), EC 2.1.1.67
   S-Adenosyl-L-methionine + 6-Thioguanosine monophosphate ⇌ 6-Methylthioguanosine monophosphate + S-Adenosyl-homocysteine + H+  (cytosol)
   Genes: ljr:NCTC11533_02734

4. 6-Thioinosine 5'-Monophosphate:Diphosphate Phospho-D-Ribosyltransferase (rxn11765_c), EC 2.4.2.8
   Mercaptopurine + PRPP ⇌ 6-Thioinosine 5'-monophosphate + PPi + H+  (cytosol)
   Genes: crz:D1345_03075 or paeu:BN889_05176

5. 6-thioinosine 5'-monophosphate:NAD+ oxidoreductase (rxn11768_c), EC 1.1.1.205
   6-Thioinosine 5'-monophosphate + H2O + NAD ⇌ 6-Thioxanthine 5'-monophosphate + NADH + H+  (cytosol)
   Genes: crz:D1345_17055 or pfu:PF0285 or mcub:MCBB_1209 or tha:TAM4_493 or hnv:DDQ68_12145

6. 6-Thioxanthine 5'-Monophosphate:L-Glutamine Amido-Ligase (Amp-Forming) (rxn11772_c), EC 6.3.5.2
   H2O + ATP + L-Glutamine + 6-Thioxanthine 5'-monophosphate ⇌ 6-Thioguanosine monophosphate + PPi + AMP + L-Glutamate + 3 H+  (cytosol)
   Genes: crz:D1345_04810

7. 6-Thioguanosine Monophosphate:Diphosphate Phospho-D-Ribosyltransferase (rxn11773_c), EC 2.4.2.8
   Thioguanine + PRPP ⇌ 6-Thioguanosine monophosphate + PPi + H+  (cytosol)
   Genes: crz:D1345_03075 or paeu:BN889_05176

8. ATP:5-fluorouridine 5'-phosphotransferase (rxn11760_c), EC 2.7.1.48
   5-Fluorouridine + ATP ⇌ 5-Fluorouridine monophosphate + ADP + H+  (cytosol)
   Genes: crz:D1345_17665

9. 5'-deoxy-5-fluorocytidine aminohydrolase (rxn11749_c), EC 3.5.4.5
   5'-Deoxy-5-fluorocytidine + H2O + H+ ⇌ Doxifluridine + NH3  (cytosol)
   Genes: dau:Daud_2046 or crz:D1345_11635

10. S-Adenosyl-L-methionine:thiopurine S-methyltransferase (rxn02629_c), EC 2.1.1.67
   Thiopurine + S-Adenosyl-L-methionine → Thiopurine S-methylether + S-Adenosyl-homocysteine + H+  (cytosol)
   Genes: ljr:NCTC11533_02734

11. 5'-deoxy-5-fluorouridine:phosphate deoxy-alpha-D-ribosyltransferase (rxn11750_c), EC 2.4.2.4
   5-FU + 5-Deoxyribose-1-phosphate → Phosphate + Doxifluridine  (cytosol)
   Genes: crz:D1345_03525

12. 5-fluorodeoxyuridine:phosphate deoxy-alpha-D-ribosyltransferase (rxn11758_c), EC 2.4.2.4
   deoxyribose-1-phosphate + 5-FU → Floxuridine + Phosphate  (cytosol)
   Genes: crz:D1345_03525

13. ATP:5-fluorodeoxyuridine 5'-phosphotransferase (rxn11761_c), EC 2.7.1.21
   Floxuridine + ATP ⇌ 5-Fluorodeoxyuridine monophosphate + ADP + H+  (cytosol)
   Genes: crz:D1345_08510

14. acetyl-CoA:acetylhydrazine N-acetyltransferase (rxn11778_c), EC 2.3.1.5
   Acetylhydrazine + Acetyl-CoA → Diacetylhydrazine + CoA  (cytosol)
   Genes: pchi:PC41400_16340

15. acetyl-CoA: isoniazid N-acetyltransferase (rxn11776_c), EC 2.3.1.5
   Isoniazid + Acetyl-CoA → N-Acetylisoniazid + CoA  (cytosol)
   Genes: pchi:PC41400_16340

Genes: crz:D1345_17055, pfu:PF0285, mcub:MCBB_1209, tha:TAM4_493, hnv:DDQ68_12145, crz:D1345_03075, paeu:BN889_05176, crz:D1345_17665, dau:Daud_2046, crz:D1345_11635, ljr:NCTC11533_02734, crz:D1345_04810, crz:D1345_08510, crz:D1345_03525, pchi:PC41400_16340